Pathway: Metabolic pathways - Sellimonas caecigallum (part 3 of 3)
KEGG pathway scag01100
Organism: Sellimonas caecigallum (Prokaryotes > Bacteria > Clostridia > Sellimonas)
The steps and any description are KEGG's general ones. This genome's genes are matched to them by orthology.
Only part of this genome's gene assignments is listed here.

Further reactions
3-Oxostearoyl-[acp] <=> (3R)-3-Hydroxyoctadecanoyl-[acyl-carrier protein]. 3-Oxostearoyl-[acp] + NADPH + H+ <=> (3R)-3-Hydroxyoctadecanoyl-[acyl-carrier protein] + NADP+ (R07763, EC 1.1.1.100). Catalysed by 3-oxoacyl-[acyl-carrier protein] reductase: ACI3DM_03190.
(3R)-3-Hydroxyoctadecanoyl-[acyl-carrier protein] <=> (2E)-Octadecenoyl-[acp]. (3R)-3-Hydroxyoctadecanoyl-[acyl-carrier protein] <=> (2E)-Octadecenoyl-[acp] + H2O (R07764, EC 2.3.1.-, 4.2.1.-). Catalysed by 3-hydroxyacyl-[acyl-carrier-protein] dehydratase: fabZ.
Crotonoyl-CoA <=> Butanoyl-CoA. Butanoyl-CoA + NAD+ <=> Crotonoyl-CoA + NADH + H+ (R01171, EC 1.3.1.44). Catalysed by enoyl-[acyl-carrier protein] reductase / trans-2-enoyl-CoA reductase (NAD+): fabV.
Propanoyl-CoA <=> Propanoyl phosphate. Propanoyl-CoA + Orthophosphate <=> Propanoyl phosphate + CoA (R00921, EC 2.3.1.8). Catalysed by phosphate acetyltransferase: pta.
L-Glutamate <=> L-Glutamine. L-Glutamine + H2O <=> L-Glutamate + Ammonia (R00256, EC 3.5.1.2, 6.3.5.5). Catalysed by glutaminase: glsA (ACI3DM_05955); carbamoyl-phosphate synthase large subunit: carB.
L-Glutamate <=> D-Glutamate (R00260, EC 5.1.1.3). Catalysed by glutamate racemase: murI (ACI3DM_03995).
2-Oxoglutarate <=> L-Glutamate. 2 L-Glutamate + NADP+ <=> L-Glutamine + 2-Oxoglutarate + NADPH + H+ (R00114, EC 1.4.1.13). Catalysed by glutamate synthase (NADPH) large chain: gltB.
Glycine <=> L-2-Amino-3-oxobutanoic acid. Acetyl-CoA + Glycine <=> CoA + L-2-Amino-3-oxobutanoic acid (R00371, EC 2.3.1.29). Catalysed by glycine C-acetyltransferase: ACI3DM_09990.
L-Threonine <=> L-2-Amino-3-oxobutanoic acid. L-Threonine + NAD+ <=> L-2-Amino-3-oxobutanoic acid + NADH + H+ (R01465, EC 1.1.1.103). Catalysed by threonine 3-dehydrogenase: tdh (ACI3DM_09985).
Ammonia <=> Hydroxylamine. Ammonia + NAD+ + H2O <=> Hydroxylamine + NADH + H+ (R00143, EC 1.7.99.1). Catalysed by hydroxylamine reductase: hcp (ACI3DM_01480).
Acetaldehyde <=> Phosphonoacetaldehyde. Phosphonoacetaldehyde + H2O <=> Acetaldehyde + Orthophosphate (R00747, EC 3.11.1.1). Catalysed by phosphonoacetaldehyde hydrolase: phnX (ACI3DM_10585).
Acetyl phosphate <=> Acetate. Acetyl phosphate + H2O <=> Acetate + Orthophosphate (R00317, EC 3.6.1.7). Catalysed by acylphosphatase: ACI3DM_08555.
Pyruvate <=> Acetyl-CoA. Acetyl-CoA + Formate <=> CoA + Pyruvate (R00212, EC 2.3.1.54). Catalysed by formate C-acetyltransferase: pflB (ACI3DM_06995).
D-Alanine <=> D-Alanyl-D-alanine. ATP + 2 D-Alanine <=> ADP + Orthophosphate + D-Alanyl-D-alanine (R01150, EC 6.3.2.4). Catalysed by D-alanine-D-alanine ligase: ACI3DM_04070.
D-Alanine <=> O-D-Alanyl-poly(ribitol phosphate). ATP + D-Alanine + Poly(ribitol phosphate) <=> AMP + Diphosphate + O-D-Alanyl-poly(ribitol phosphate) (R02718, EC 6.1.1.13). Catalysed by D-alanine--poly(phosphoribitol) ligase subunit 1: dltA (ACI3DM_06925); D-alanine--poly(phosphoribitol) ligase subunit 2: dltC (ACI3DM_06915).
Phosphoenolpyruvate <=> Pyruvate. Nucleoside triphosphate + Pyruvate <=> NDP + Phosphoenolpyruvate (R02320, EC 2.7.1.40). Catalysed by pyruvate kinase: pyk.
D-Glutamate <=> D-Glutamine. D-Glutamine + H2O <=> D-Glutamate + Ammonia (R01579, EC 3.5.1.2). Catalysed by glutaminase: glsA.
Glycerone phosphate <=> Methylglyoxal. Glycerone phosphate <=> Methylglyoxal + Orthophosphate (R01016, EC 4.2.3.3). Catalysed by methylglyoxal synthase: ACI3DM_12430.
D-Fructose 6-phosphate <=> D-Fructose 1,6-bisphosphate. Diphosphate + D-Fructose 6-phosphate <=> Orthophosphate + D-Fructose 1,6-bisphosphate (R00764, EC 2.7.1.90). Catalysed by ATP-dependent phosphofructokinase / diphosphate-dependent phosphofructokinase: ACI3DM_05435, ACI3DM_08645, ACI3DM_08690.
GTP <=> Guanosine 3'-diphosphate 5'-triphosphate. ATP + GTP <=> AMP + Guanosine 3'-diphosphate 5'-triphosphate (R00429, EC 2.7.6.5). Catalysed by GTP diphosphokinase / guanosine-3',5'-bis(diphosphate) 3'-diphosphatase: ACI3DM_02000; GTP pyrophosphokinase: ACI3DM_02520.
Guanosine 3',5'-bis(diphosphate) <=> GDP. Guanosine 3',5'-bis(diphosphate) + H2O <=> GDP + Diphosphate (R00336, EC 3.1.7.2). Catalysed by GTP diphosphokinase / guanosine-3',5'-bis(diphosphate) 3'-diphosphatase: ACI3DM_02000.
GDP <=> GTP. GTP + Pyruvate <=> GDP + Phosphoenolpyruvate (R00430, EC 2.7.1.40). Catalysed by pyruvate kinase: pyk.
Guanine <=> GMP. GMP + Diphosphate <=> Guanine + 5-Phospho-alpha-D-ribose 1-diphosphate (R01229, EC 2.4.2.8). Catalysed by hypoxanthine phosphoribosyltransferase: hpt (ACI3DM_05500).
Xanthine <=> Xanthosine 5'-phosphate. Xanthosine 5'-phosphate + Diphosphate <=> Xanthine + 5-Phospho-alpha-D-ribose 1-diphosphate (R02142, EC 2.4.2.8). Catalysed by hypoxanthine phosphoribosyltransferase: hpt.
Xanthosine <=> Xanthine. Xanthosine + Orthophosphate <=> Xanthine + alpha-D-Ribose 1-phosphate (R02297, EC 2.4.2.1). Catalysed by purine-nucleoside phosphorylase: ACI3DM_04325.
dGTP <=> Deoxyguanosine. dGTP + H2O <=> Deoxyguanosine + Triphosphate (R01856, EC 3.1.5.1). Catalysed by dGTPase: ACI3DM_07035.
Deoxyguanosine <=> Guanine. Deoxyguanosine + Orthophosphate <=> Guanine + 2-Deoxy-D-ribose 1-phosphate (R01969, EC 2.4.2.1). Catalysed by purine-nucleoside phosphorylase: ACI3DM_04325.
Tetrahydrofolate <=> 10-Formyltetrahydrofolate. L-Methionyl-tRNA + 10-Formyltetrahydrofolate <=> Tetrahydrofolate + N-Formylmethionyl-tRNA (R03940, EC 2.1.2.9). Catalysed by methionyl-tRNA formyltransferase: fmt (ACI3DM_02660).
Tetrahydrofolate <=> 5,10-Methenyltetrahydrofolate. 5'-Phosphoribosylglycinamide + 5,10-Methenyltetrahydrofolate + H2O <=> 5'-Phosphoribosyl-N-formylglycinamide + Tetrahydrofolate (R04326, EC 2.1.2.2). Catalysed by phosphoribosylglycinamide formyltransferase 1: purN.
Adenosine <=> Adenine. Adenosine + Orthophosphate <=> Adenine + alpha-D-Ribose 1-phosphate (R01561, EC 2.4.2.1). Catalysed by purine-nucleoside phosphorylase: ACI3DM_04325; purine-nucleoside/S-methyl-5'-thioadenosine phosphorylase / adenosine deaminase: pgeF.
dATP <=> dADP. dATP + Pyruvate <=> dADP + Phosphoenolpyruvate (R01138, EC 2.7.1.40). Catalysed by pyruvate kinase: pyk.
dADP <=> dAMP. ATP + dAMP <=> ADP + dADP (R01547, EC 2.7.4.3). Catalysed by adenylate kinase: ACI3DM_08190.
Deoxyadenosine <=> Deoxyinosine. Deoxyadenosine + H2O <=> Deoxyinosine + Ammonia (R02556, EC 3.5.4.4). Catalysed by adenosine deaminase: add.
Deoxyadenosine <=> Adenine. Deoxyadenosine + Orthophosphate <=> Adenine + 2-Deoxy-D-ribose 1-phosphate (R02557, EC 2.4.2.1). Catalysed by purine-nucleoside phosphorylase: ACI3DM_04325.
Hypoxanthine <=> Adenine. Adenine + H2O <=> Hypoxanthine + Ammonia (R01244, EC 3.5.4.2). Catalysed by adenine deaminase: ade (ACI3DM_06835).
Hypoxanthine <=> Deoxyinosine. Deoxyinosine + Orthophosphate <=> Hypoxanthine + 2-Deoxy-D-ribose 1-phosphate (R02748, EC 2.4.2.1). Catalysed by purine-nucleoside phosphorylase: ACI3DM_04325.
IMP <=> Hypoxanthine. IMP + Diphosphate <=> Hypoxanthine + 5-Phospho-alpha-D-ribose 1-diphosphate (R01132, EC 2.4.2.8). Catalysed by hypoxanthine phosphoribosyltransferase: hpt.
Dimethylallyl diphosphate <=> tRNA containing 6-isopentenyladenosine. Dimethylallyl diphosphate + tRNA adenine <=> Diphosphate + tRNA containing 6-isopentenyladenosine (R01122, EC 2.5.1.75). Catalysed by tRNA dimethylallyltransferase: miaA (ACI3DM_12365).
2-Oxobutanoate <=> Propanoyl-CoA. 2-Oxobutanoate + CoA <=> Propanoyl-CoA + Formate (R06987, EC 2.3.1.54). Catalysed by formate C-acetyltransferase: pflB.
D-Fructose <=> D-Fructose 6-phosphate. ATP + D-Fructose <=> ADP + D-Fructose 6-phosphate (R00760, EC 2.7.1.4). Catalysed by fructokinase: ACI3DM_00735.
D-Fructose 1-phosphate <=> Glycerone phosphate. D-Fructose 1-phosphate <=> Glycerone phosphate + D-Glyceraldehyde (R02568, EC 4.1.2.13). Catalysed by fructose-bisphosphate aldolase, class II: fba, ACI3DM_04190.
D-Fructose 1-phosphate <=> D-Fructose 1,6-bisphosphate. ATP + D-Fructose 1-phosphate <=> ADP + D-Fructose 1,6-bisphosphate (R13203, EC 2.7.1.56). Catalysed by 1-phosphofructokinase: pfkB (ACI3DM_09380).
D-Fructose <=> D-Fructose 1-phosphate. Protein N(pi)-phospho-L-histidine + D-Fructose <=> Protein histidine + D-Fructose 1-phosphate (R03232, EC 2.7.1.202). Catalysed by fructose PTS system EIIBC or EIIC component: ACI3DM_09385.
beta-D-Glucose <=> beta-D-Glucose 6-phosphate. ATP + beta-D-Glucose <=> ADP + beta-D-Glucose 6-phosphate (R01600, EC 2.7.1.2). Catalysed by glucokinase: ACI3DM_09685.
alpha-D-Glucose 6-phosphate <=> alpha-D-Glucose. Protein N(pi)-phospho-L-histidine + D-Glucose <=> Protein histidine + alpha-D-Glucose 6-phosphate (R02738, EC 2.7.1.199). Catalysed by glucose PTS system EIICBA or EIICB component: ACI3DM_10110.
CDP <=> CMP. ATP + CMP <=> ADP + CDP (R00512, EC 2.7.4.25). Catalysed by CMP/dCMP kinase: cmk (ACI3DM_10915).
dUMP <=> dCMP. dCMP + H2O <=> dUMP + Ammonia (R01663, EC 3.5.4.12). Catalysed by dCMP deaminase: ACI3DM_06675.
5-Aminopentanoate <=> D-Proline (R02825, EC 1.21.4.1). Catalysed by D-proline reductase (dithiol) PrdA: prdA (ACI3DM_08050); D-proline reductase (dithiol) PrdB: prdB (ACI3DM_08060).
L-Serine <=> Dehydroalanine. L-Serine <=> Dehydroalanine + H2O (R00590, EC 4.3.1.17). Catalysed by L-serine dehydratase: sdaAA, sdaAB.
L-Serine <=> 5,10-Methylenetetrahydromethanopterin. L-Serine + 5,6,7,8-Tetrahydromethanopterin <=> 5,10-Methylenetetrahydromethanopterin + Glycine + H2O (R09099, EC 2.1.2.1). Catalysed by glycine hydroxymethyltransferase: glyA.
Chitobiose <=> N-Acetyl-D-glucosamine. Chitobiose + H2O <=> 2 N-Acetyl-D-glucosamine (R00022, EC 3.2.1.52). Catalysed by beta-N-acetylhexosaminidase: ACI3DM_07160.
Chitobiose <=> N-Acetyl-alpha-D-glucosamine 1-phosphate. Chitobiose + Orthophosphate <=> N-Acetyl-D-glucosamine + N-Acetyl-alpha-D-glucosamine 1-phosphate (R09942, EC 2.4.1.280). Catalysed by N,N'-diacetylchitobiose phosphorylase: ACI3DM_00880.
Hydroxyproline <=> L-1-Pyrroline-3-hydroxy-5-carboxylate. Hydroxyproline + NAD+ <=> L-1-Pyrroline-3-hydroxy-5-carboxylate + NADH + H+ (R03291, EC 1.5.1.2). Catalysed by pyrroline-5-carboxylate reductase: proC.
Hydroxyproline <=> L-1-Pyrroline-3-hydroxy-5-carboxylate. Hydroxyproline + NADP+ <=> L-1-Pyrroline-3-hydroxy-5-carboxylate + NADPH + H+ (R03293, EC 1.5.1.2). Catalysed by pyrroline-5-carboxylate reductase: proC.
alpha-D-Ribose 1-phosphate <=> D-Ribose 5-phosphate (R01057, EC 5.4.2.2, 5.4.2.7). Catalysed by phosphoglucomutase: ACI3DM_05540; phosphopentomutase: ACI3DM_04360.
UMP <=> Uracil. UMP + Diphosphate <=> Uracil + 5-Phospho-alpha-D-ribose 1-diphosphate (R00966, EC 2.4.2.9). Catalysed by uracil phosphoribosyltransferase: upp (ACI3DM_06670).
Thiamin diphosphate <=> Thiamin monophosphate. Thiamin diphosphate + H2O <=> Thiamin monophosphate + Orthophosphate (R00615, EC 3.6.1.-). Catalysed by ribosome biogenesis GTPase / thiamine phosphate phosphatase: rsgA.
Thiamin diphosphate <=> Thiamin triphosphate. Thiamin diphosphate + ADP <=> Thiamin triphosphate + AMP (R11319, EC 2.7.4.3). Catalysed by adenylate kinase: ACI3DM_08190.
meso-2,6-Diaminoheptanedioate <=> UDP-N-acetylmuramoyl-L-alanyl-gamma-D-glutamyl-meso-2,6-diaminopimelate. ATP + UDP-N-acetylmuramoyl-L-alanyl-D-glutamate + meso-2,6-Diaminoheptanedioate <=> ADP + Orthophosphate + UDP-N-acetylmuramoyl-L-alanyl-gamma-D-glutamyl-meso-2,6-diaminopimelate (R02788, EC 6.3.2.13). Catalysed by UDP-N-acetylmuramoyl-L-alanyl-D-glutamate--2,6-diaminopimelate ligase: ACI3DM_02675.
UDP-N-acetylmuramoyl-L-alanyl-gamma-D-glutamyl-meso-2,6-diaminopimelate <=> UDP-N-acetylmuramoyl-L-alanyl-D-glutamyl-6-carboxy-L-lysyl-D-alanyl-D-alanine. ATP + UDP-N-acetylmuramoyl-L-alanyl-gamma-D-glutamyl-meso-2,6-diaminopimelate + D-Alanyl-D-alanine <=> ADP + Orthophosphate + UDP-N-acetylmuramoyl-L-alanyl-D-glutamyl-6-carboxy-L-lysyl-D-alanyl-D-alanine (R04617, EC 6.3.2.10). Catalysed by UDP-N-acetylmuramoyl-tripeptide--D-alanyl-D-alanine ligase: murF (ACI3DM_04075).
UDP-N-acetylmuramoyl-L-alanyl-D-glutamyl-6-carboxy-L-lysyl-D-alanyl-D-alanine <=> Undecaprenyl-diphospho-N-acetylmuramoyl-L-alanyl-D-glutamyl-meso-2,6-diaminopimeloyl-D-alanyl-D-alanine. UDP-N-acetylmuramoyl-L-alanyl-D-glutamyl-6-carboxy-L-lysyl-D-alanyl-D-alanine + di-trans,poly-cis-Undecaprenyl phosphate <=> UMP + Undecaprenyl-diphospho-N-acetylmuramoyl-L-alanyl-D-glutamyl-meso-2,6-diaminopimeloyl-D-alanyl-D-alanine (R05630, EC 2.7.8.13). Catalysed by phospho-N-acetylmuramoyl-pentapeptide-transferase: mraY (ACI3DM_02135).
Sucrose <=> D-Glucose + D-Fructose. Sucrose + H2O <=> D-Fructose + D-Glucose (R00801, EC 3.2.1.26). Catalysed by beta-fructofuranosidase: ACI3DM_04105.
Sucrose <=> D-Fructose. Sucrose + Amylose <=> D-Fructose + Amylose (R01823, EC 2.4.1.4). Catalysed by amylosucrase: ACI3DM_07850.
L-Arabinose <=> L-Ribulose (R01761, EC 5.3.1.4). Catalysed by L-arabinose isomerase: araA (ACI3DM_09855).
Nicotinate D-ribonucleoside <=> Nicotinate. Nicotinate D-ribonucleoside + Orthophosphate <=> Nicotinate + alpha-D-Ribose 1-phosphate + H+ (R02295, EC 2.4.2.1). Catalysed by purine-nucleoside phosphorylase: ACI3DM_04325.
dGDP <=> dGTP. dGTP + Pyruvate <=> dGDP + Phosphoenolpyruvate (R01858, EC 2.7.1.40). Catalysed by pyruvate kinase: pyk.
dGDP <=> dGMP. ATP + dGMP <=> ADP + dGDP (R02090, EC 2.7.4.8). Catalysed by guanylate kinase: gmk.
dCDP <=> dCMP. ATP + dCMP <=> ADP + dCDP (R01665, EC 2.7.4.25). Catalysed by CMP/dCMP kinase: cmk.
L-Alanine <=> Pyruvate. L-Alanine + NAD+ + H2O <=> Pyruvate + Ammonia + NADH + H+ (R00396, EC 1.4.1.1). Catalysed by alanine dehydrogenase: ald (ACI3DM_03050).
L-Alanine <=> D-Alanine (R00401, EC 5.1.1.1). Catalysed by alanine racemase: alr (ACI3DM_11745).
O-Phospho-L-serine <=> L-Cysteine. O-Phospho-L-serine + Hydrogen sulfide <=> L-Cysteine + Orthophosphate (R07274, EC 2.5.1.47). Catalysed by cysteine synthase: cysK.
(S)-Ureidoglycine <=> (S)-Ureidoglycolate. (S)-Ureidoglycine + H2O <=> (S)-Ureidoglycolate + Ammonia (R05554, EC 3.5.3.26). Catalysed by (S)-ureidoglycine aminohydrolase: allE (ACI3DM_05850).
(S)-Ureidoglycolate <=> Oxalureate. (S)-Ureidoglycolate + NAD+ <=> Oxalureate + NADH + H+ (R02935, EC 1.1.1.350). Catalysed by ureidoglycolate dehydrogenase (NAD+): allD (ACI3DM_05845).
(S)-Ureidoglycolate <=> Oxalureate. (S)-Ureidoglycolate + NADP+ <=> Oxalureate + NADPH + H+ (R02936, EC 1.1.1.154). Catalysed by ureidoglycolate dehydrogenase (NAD+): allD.
Maltose <=> D-Glucose. Amylose + n D-Glucose <=> n Maltose (R05196, EC 2.4.1.25). Catalysed by 4-alpha-glucanotransferase: malQ.
Trimethylamine <=> Betaine. Acetyl phosphate + Trimethylamine + Thioredoxin disulfide + H2O <=> Betaine + Orthophosphate + Thioredoxin (R07228, EC 1.21.4.4). Catalysed by glycine/sarcosine/betaine reductase complex component A: grdA (ACI3DM_13230); glycine/sarcosine/betaine reductase complex component C subunit alpha: grdD (ACI3DM_13220); glycine/sarcosine/betaine reductase complex component C subunit beta: grdC (ACI3DM_13225).
D-Tagatose 6-phosphate <=> D-Tagatose 1,6-bisphosphate. D-Tagatose 6-phosphate + ATP <=> D-Tagatose 1,6-bisphosphate + ADP (R03236, EC 2.7.1.11). Catalysed by 6-phosphofructokinase 1: pfkA; ATP-dependent phosphofructokinase / diphosphate-dependent phosphofructokinase: ACI3DM_05435, ACI3DM_08645, ACI3DM_08690.
D-Tagatose 6-phosphate <=> D-Tagatose 1,6-bisphosphate. CTP + D-Tagatose 6-phosphate <=> CDP + D-Tagatose 1,6-bisphosphate (R03237, EC 2.7.1.11). Catalysed by 6-phosphofructokinase 1: pfkA.
D-Tagatose 6-phosphate <=> D-Tagatose 1,6-bisphosphate. UTP + D-Tagatose 6-phosphate <=> UDP + D-Tagatose 1,6-bisphosphate (R03238, EC 2.7.1.11). Catalysed by 6-phosphofructokinase 1: pfkA.
D-Tagatose 6-phosphate <=> D-Tagatose 1,6-bisphosphate. ITP + D-Tagatose 6-phosphate <=> IDP + D-Tagatose 1,6-bisphosphate (R03239, EC 2.7.1.11). Catalysed by 6-phosphofructokinase 1: pfkA.
N1-[(S)-3-amino-3-carboxypropyl]agmatine <=> N1-(3-Aminopropyl)agmatine. N1-[(S)-3-amino-3-carboxypropyl]agmatine <=> N1-(3-Aminopropyl)agmatine + CO2 (R13284, EC 4.1.1.127). Catalysed by carboxyaminopropylagmatine decarboxylase: nspC (ACI3DM_12320).
3,4-Dihydroxymandelaldehyde <=> 3,4-Dihydroxyphenylethyleneglycol. 3,4-Dihydroxyphenylethyleneglycol + NAD+ <=> 3,4-Dihydroxymandelaldehyde + NADH + H+ (R04880, EC 1.1.1.1). Catalysed by acetaldehyde dehydrogenase / alcohol dehydrogenase: adhE.
D-Galactose <=> D-Tagatose (R13545, EC 5.3.1.4). Catalysed by L-arabinose isomerase: araA.
UDP-L-arabinose <=> UDP-L-arabinofuranose (R09009, EC 5.4.99.9). Catalysed by UDP-galactopyranose mutase: glf.
Raffinose <=> Melibiose. Raffinose + H2O <=> Melibiose + D-Fructose (R02410, EC 3.2.1.26). Catalysed by beta-fructofuranosidase: ACI3DM_04105.
Stachyose <=> D-Gal alpha 1->6D-Gal alpha 1->6D-Glucose. Stachyose + H2O <=> D-Gal alpha 1->6D-Gal alpha 1->6D-Glucose + D-Fructose (R03635, EC 3.2.1.26). Catalysed by beta-fructofuranosidase: ACI3DM_04105.
sn-Glycerol 3-phosphate <=> Glycerol. ATP + Glycerol <=> ADP + sn-Glycerol 3-phosphate (R00847, EC 2.7.1.30). Catalysed by glycerol kinase: glpK (ACI3DM_08640).
sn-Glycerol 3-phosphate <=> 1-Acyl-sn-glycerol 3-phosphate. Acyl phosphate + sn-Glycerol 3-phosphate <=> 1-Acyl-sn-glycerol 3-phosphate + Orthophosphate (R12241, EC 2.3.1.275). Catalysed by acyl phosphate:glycerol-3-phosphate acyltransferase: plsY (ACI3DM_01020).
N-Acetyl-D-glucosamine 6-phosphate <=> D-Glucosamine 6-phosphate. N-Acetyl-D-glucosamine 6-phosphate + H2O <=> D-Glucosamine 6-phosphate + Acetate (R02059, EC 3.5.1.25). Catalysed by N-acetylglucosamine-6-phosphate deacetylase: nagA (ACI3DM_07955).
Taurocholate <=> Cholic acid. Taurocholate + H2O <=> Cholic acid + Taurine (R02797, EC 3.5.1.24). Catalysed by choloylglycine hydrolase: bsh (ACI3DM_04520).
Glycocholate <=> Cholic acid. Glycocholate + H2O <=> Cholic acid + Glycine (R05835, EC 3.5.1.24). Catalysed by choloylglycine hydrolase: bsh.
Cardiolipin <=> Phosphatidylglycerol. 2 Phosphatidylglycerol <=> Cardiolipin + Glycerol (R07390, EC 2.7.8.-). Catalysed by cardiolipin synthase A/B: cls (ACI3DM_01285), cls (ACI3DM_03980).
D-Glucose 6-phosphate <=> D-Glucose. ATP + D-Glucose <=> ADP + D-Glucose 6-phosphate (R00299, EC 2.7.1.2). Catalysed by glucokinase: ACI3DM_09685.
D-Glucose 6-phosphate <=> D-Fructose 6-phosphate (R00771, EC 5.3.1.9). Catalysed by glucose-6-phosphate isomerase: ACI3DM_06790.
Peptide <=> L-Proline. Peptide + H2O <=> L-Proline + Peptide (R00135, EC 3.4.11.5). Catalysed by proline iminopeptidase: pepI (ACI3DM_10065).
L-Asparagine <=> L-Aspartate. ATP + L-Aspartate + Ammonia <=> AMP + Diphosphate + L-Asparagine (R00483, EC 6.3.1.1). Catalysed by aspartate--ammonia ligase: asnA (ACI3DM_01275).
L-Asparagine <=> L-Aspartate. ATP + L-Aspartate + L-Glutamine + H2O <=> AMP + Diphosphate + L-Asparagine + L-Glutamate (R00578, EC 6.3.5.4). Catalysed by asparagine synthase (glutamine-hydrolysing): asnB (ACI3DM_03660).
Ethanol <=> Acetaldehyde. Ethanol + NAD+ <=> Acetaldehyde + NADH + H+ (R00754, EC 1.1.1.1). Catalysed by acetaldehyde dehydrogenase / alcohol dehydrogenase: adhE.
D-Ribose <=> D-Ribose 5-phosphate. ATP + D-Ribose <=> ADP + D-Ribose 5-phosphate (R01051, EC 2.7.1.15). Catalysed by ribokinase: ACI3DM_03795.
ADP-ribose <=> D-Ribose 5-phosphate. ADP-ribose + H2O <=> AMP + D-Ribose 5-phosphate (R01054, EC 3.6.1.13, 3.6.1.-). Catalysed by ADP-ribose diphosphatase: ACI3DM_11395.
Butanal <=> Butanoyl-CoA. Butanal + CoA + NAD+ <=> Butanoyl-CoA + NADH + H+ (R01172, EC 1.2.1.10). Catalysed by acetaldehyde dehydrogenase / alcohol dehydrogenase: adhE.
O-Acetyl-L-homoserine <=> L-Homoserine. Acetyl-CoA + L-Homoserine <=> CoA + O-Acetyl-L-homoserine (R01776, EC 2.3.1.31). Catalysed by homoserine O-succinyltransferase/O-acetyltransferase: metA.
Nicotinamide-beta-riboside <=> Nicotinamide. Nicotinamide-beta-riboside + Orthophosphate <=> Nicotinamide + alpha-D-Ribose 1-phosphate (R02294, EC 2.4.2.1). Catalysed by purine-nucleoside phosphorylase: ACI3DM_04325.
Nicotinamide D-ribonucleotide <=> NAD+. ATP + Nicotinamide D-ribonucleotide <=> Diphosphate + NAD+ (R00137, EC 2.7.7.18). Catalysed by nicotinate-nucleotide adenylyltransferase: nadD.
Deoxyuridine <=> Uracil. Deoxyuridine + Orthophosphate <=> Uracil + 2-Deoxy-D-ribose 1-phosphate (R02484, EC 2.4.2.3, 2.4.2.1). Catalysed by uridine phosphorylase: udp; purine-nucleoside phosphorylase: ACI3DM_04325.
beta-D-Fructose 6-phosphate <=> alpha-D-Glucose 6-phosphate. alpha-D-Glucose 6-phosphate <=> beta-D-Fructose 6-phosphate (R02740, EC 5.3.1.9). Catalysed by glucose-6-phosphate isomerase: ACI3DM_06790.
2-Deoxy-D-ribose 1-phosphate <=> 2-Deoxy-D-ribose 5-phosphate (R02749, EC 5.4.2.7). Catalysed by phosphopentomutase: ACI3DM_04360.
2-Deoxy-D-ribose 5-phosphate <=> D-Glyceraldehyde 3-phosphate. 2-Deoxy-D-ribose 5-phosphate <=> D-Glyceraldehyde 3-phosphate + Acetaldehyde (R01066, EC 4.1.2.4). Catalysed by deoxyribose-phosphate aldolase: deoC (ACI3DM_04315).
2-Deoxy-D-ribose 5-phosphate <=> Deoxyribose. 2-Deoxy-D-ribose 5-phosphate + ADP <=> Deoxyribose + ATP (R02750, EC 2.7.1.15). Catalysed by ribokinase: ACI3DM_03795.
3-Oxoacyl-[acyl-carrier protein] <=> (3R)-3-Hydroxyacyl-[acyl-carrier protein]. (3R)-3-Hydroxyacyl-[acyl-carrier protein] + NADP+ <=> 3-Oxoacyl-[acyl-carrier protein] + NADPH + H+ (R02767, EC 1.1.1.100). Catalysed by 3-oxoacyl-[acyl-carrier protein] reductase: ACI3DM_03190.
(3R)-3-Hydroxyacyl-[acyl-carrier protein] <=> trans-2,3-Dehydroacyl-[acyl-carrier protein]. (3R)-3-Hydroxyacyl-[acyl-carrier protein] <=> trans-2,3-Dehydroacyl-[acyl-carrier protein] + H2O (R10208, EC 4.2.1.59). Catalysed by 3-hydroxyacyl-[acyl-carrier-protein] dehydratase: fabZ.
UDP-N-acetylmuramoyl-L-alanine <=> UDP-N-acetylmuramoyl-L-alanyl-D-glutamate. ATP + UDP-N-acetylmuramoyl-L-alanine + D-Glutamate <=> ADP + Orthophosphate + UDP-N-acetylmuramoyl-L-alanyl-D-glutamate (R02783, EC 6.3.2.9). Catalysed by UDP-N-acetylmuramoylalanine--D-glutamate ligase: murD (ACI3DM_02130).
UDP-N-acetylmuramoyl-L-alanyl-gamma-D-glutamyl-L-lysine <=> UDPMurNAc(oyl-L-Ala-D-gamma-Glu-L-Lys-D-Ala-D-Ala). ATP + UDP-N-acetylmuramoyl-L-alanyl-gamma-D-glutamyl-L-lysine + D-Alanyl-D-alanine <=> ADP + Orthophosphate + UDPMurNAc(oyl-L-Ala-D-gamma-Glu-L-Lys-D-Ala-D-Ala) (R04573, EC 6.3.2.10). Catalysed by UDP-N-acetylmuramoyl-tripeptide--D-alanyl-D-alanine ligase: murF.
UDPMurNAc(oyl-L-Ala-D-gamma-Glu-L-Lys-D-Ala-D-Ala) <=> MurAc(oyl-L-Ala-D-gamma-Glu-L-Lys-D-Ala-D-Ala)-diphospho-undecaprenol. UDPMurNAc(oyl-L-Ala-D-gamma-Glu-L-Lys-D-Ala-D-Ala) + di-trans,poly-cis-Undecaprenyl phosphate <=> UMP + MurAc(oyl-L-Ala-D-gamma-Glu-L-Lys-D-Ala-D-Ala)-diphospho-undecaprenol (R05629, EC 2.7.8.13). Catalysed by phospho-N-acetylmuramoyl-pentapeptide-transferase: mraY.
UDP-N-acetylmuramoyl-L-alanine <=> UDP-N-acetylmuramate. ATP + UDP-N-acetylmuramate + L-Alanine <=> ADP + Orthophosphate + UDP-N-acetylmuramoyl-L-alanine (R03193, EC 6.3.2.8). Catalysed by UDP-N-acetylmuramate--alanine ligase: murC (ACI3DM_05580).
Carbamate <=> Carbamoyl phosphate. ATP + Carbamate <=> ADP + Carbamoyl phosphate (R01395, EC 6.3.5.5). Catalysed by carbamoyl-phosphate synthase large subunit: carB.
D-Allose 6-phosphate <=> D-Allulose 6-phosphate (R09030, EC 5.3.1.6). Catalysed by ribose 5-phosphate isomerase B: rpiB.
Hydrogen selenide <=> Selenophosphoric acid. ATP + Hydrogen selenide + H2O <=> AMP + Selenophosphoric acid + Orthophosphate (R03595, EC 2.7.9.3). Catalysed by selenide, water dikinase: selD (ACI3DM_07980).
Selenophosphoric acid <=> L-Selenocysteinyl-tRNA(Sec). L-Seryl-tRNA(Sec) + Selenophosphoric acid <=> L-Selenocysteinyl-tRNA(Sec) + Orthophosphate (R08219, EC 2.9.1.1). Catalysed by L-seryl-tRNA(Ser) seleniumtransferase: selA (ACI3DM_07985).
L-Selenomethionine <=> Selenomethionyl-tRNA(Met). ATP + L-Selenomethionine + tRNA(Met) <=> AMP + Diphosphate + Selenomethionyl-tRNA(Met) (R04773, EC 6.1.1.10). Catalysed by methionyl-tRNA synthetase: metG (ACI3DM_05985).
trans-3-Chloroallyl aldehyde <=> trans-3-Chloro-2-propene-1-ol. trans-3-Chloro-2-propene-1-ol + NAD+ <=> trans-3-Chloroallyl aldehyde + NADH + H+ (R05233, EC 1.1.1.1). Catalysed by acetaldehyde dehydrogenase / alcohol dehydrogenase: adhE.
cis-3-Chloroallyl aldehyde <=> cis-3-Chloro-2-propene-1-ol. cis-3-Chloro-2-propene-1-ol + NAD+ <=> cis-3-Chloroallyl aldehyde + NADH + H+ (R05234, EC 1.1.1.1). Catalysed by acetaldehyde dehydrogenase / alcohol dehydrogenase: adhE.
Chloroacetic acid <=> Glycolate. Chloroacetic acid + H2O <=> Glycolate + Hydrochloric acid (R05287, EC 3.8.1.2). Catalysed by 2-haloacid dehalogenase: ACI3DM_07795.
Cobalt-precorrin 3 <=> Cobalt-precorrin 4. Cobalt-precorrin 3 + S-Adenosyl-L-methionine <=> Cobalt-precorrin 4 + S-Adenosyl-L-homocysteine (R05809, EC 2.1.1.131). Catalysed by precorrin-3B C17-methyltransferase / cobalt-factor III methyltransferase: cobJ.
Propan-2-ol <=> Acetone. Propan-2-ol + NAD+ <=> Acetone + NADH + H+ (R10703, EC 1.1.1.-). Catalysed by alcohol dehydrogenase: ACI3DM_10515.
Acyl-[acyl-carrier protein] <=> Acyl phosphate. Acyl-[acyl-carrier protein] + Orthophosphate <=> Acyl phosphate + Acyl-carrier protein (R12240, EC 2.3.1.274). Catalysed by phosphate acyltransferase: plsX (ACI3DM_11680).
Acyl-[acyl-carrier protein] + Malonyl-[acyl-carrier protein] <=> 3-Oxoacyl-[acyl-carrier protein] + CO2 + Acyl-carrier protein (R02768, EC 2.3.1.179). Catalysed by 3-oxoacyl-[acyl-carrier-protein] synthase II: fabF.

Other genes on the map
atpF (ACI3DM_06805): F-type H+-transporting ATPase subunit b [K02109]
atpE (ACI3DM_06800): F-type H+-transporting ATPase subunit c [K02110]
atpA (ACI3DM_06815): F-type H+/Na+-transporting ATPase subunit alpha [K02111; EC 7.1.2.2, 7.2.2.1]
atpD (ACI3DM_06825): F-type H+/Na+-transporting ATPase subunit beta [K02112; EC 7.1.2.2, 7.2.2.1]
atpH (ACI3DM_06810): F-type H+-transporting ATPase subunit delta [K02113]
atpC (ACI3DM_06830): F-type H+-transporting ATPase subunit epsilon [K02114]
atpG (ACI3DM_06820): F-type H+-transporting ATPase subunit gamma [K02115]
ACI3DM_04815: V-type ATP synthase subunit E [K02121]
nagB (ACI3DM_07960): glucosamine-6-phosphate deaminase [K02564; EC 3.5.99.6]
ACI3DM_11245: peptidoglycan D,D-transpeptidase FtsI family protein [K05364]
ACI3DM_10840: D-alanyl-D-alanine carboxypeptidase family protein [K07258; EC 3.4.16.4]
ACI3DM_07025: M15 family metallopeptidase [K07260; EC 3.4.17.14]
ACI3DM_02140: peptidoglycan D,D-transpeptidase FtsI family protein [K08384]

Modules complete in this genome
Lysine biosynthesis, DAP aminotransferase pathway, aspartate => lysine (M00527)
Valine/isoleucine biosynthesis, pyruvate => valine / 2-oxobutanoate => isoleucine (M00019)
Cysteine biosynthesis, serine => cysteine (M00021)
Ornithine biosynthesis, glutamate => ornithine (M00028)
beta-Oxidation, acyl-CoA synthesis (M00086)
Glycolysis, core module involving three-carbon compounds (M00002)
Glycolysis (Embden-Meyerhof pathway), glucose => pyruvate (M00001)
Pentose phosphate pathway, non-oxidative phase, fructose-6P => ribose-5P (M00007)
Coenzyme A biosynthesis, pantothenate => CoA (M00120)
Cobalamin biosynthesis, cobyrinate a,c-diamide => cobalamin (M00122)
Galactose degradation, Leloir pathway, galactose => alpha-D-glucose-1P (M00632)
UDP-Gal biosynthesis, Gal => UDP-Gal (M00554)
Isoleucine biosynthesis, threonine => 2-oxobutanoate => isoleucine (M00570)
F-type ATPase, prokaryotes and chloroplasts (M00157)
Phosphate acetyltransferase-acetate kinase pathway, acetyl-CoA => acetate (M00579)
Leucine biosynthesis, 2-oxoisovalerate => 2-oxoisocaproate (M00432)
Fatty acid biosynthesis, elongation (M00083)
Pyruvate oxidation, pyruvate => acetyl-CoA (M00307)
Glycogen degradation, glycogen => glucose-6P (M00855)
dTDP-L-Rha biosynthesis, Glc-1P => dTDP-L-Rha (M00793)
Glycogen biosynthesis, glucose-1P => glycogen/starch (M00854)
UDP-Galf biosynthesis, UDP-Glc => UDP-Galf (M01004)
